Cofactor and Prosthetic Group Biosynthesis in an organism or community that the file does not name (part 1 of 2)
Subsystem of 150 (SBRG/bigg_models), a genome-scale metabolic model of an organism or community that the file does not name. It holds 224 reactions and 179 genes.

reaction | equation | compartment | EC | gene rule | PMID
ACPS1: Acyl-carrier protein synthase | Coenzyme A + apoprotein -> Adenosine 3',5'-bisphosphate + acyl carrier protein + H+ | cytosol | 2.7.8.7 | ECUMN_3956 or ECUMN_2884 | -
ADCS: 4-amino-4-deoxychorismate synthase | L-Glutamine + chorismate -> L-Glutamate + 4-amino-4-deoxychorismate | cytosol | 2.6.1.85 | ECUMN_3823 and ECUMN_2104 | -
ADCL: 4-aminobenzoate synthase | 4-amino-4-deoxychorismate -> Pyruvate + H+ + 4-Aminobenzoate | cytosol | 4.1.3.38 | ECUMN_1273 | -
DHPS2: Dihydropteroate synthase | 4-Aminobenzoate + 6-hydroxymethyl-dihydropterin pyrophosphate -> Dihydropteroate + Diphosphate | cytosol | 2.5.1.15 | ECUMN_3657 | -
DHFS: Dihydrofolate synthase | Dihydropteroate + L-Glutamate + ATP -> Phosphate + ADP + H+ + 7,8-Dihydrofolate | cytosol | 6.3.2.12, 6.3.2.17 | ECUMN_2655 | -
DHFR: Dihydrofolate reductase | 7,8-Dihydrofolate + H+ + Nicotinamide adenine dinucleotide phosphate - reduced <-> 5,6,7,8-Tetrahydrofolate + Nicotinamide adenine dinucleotide phosphate | cytosol | 1.5.1.3 | ECUMN_1894 or ECUMN_0050 | -
DXPS: 1-deoxy-D-xylulose 5-phosphate synthase | H+ + Glyceraldehyde 3-phosphate + Pyruvate -> CO2 + 1-deoxy-D-xylulose 5-phosphate | cytosol | 2.2.1.7 | ECUMN_0459 | -
DXPRIi: 1-deoxy-D-xylulose reductoisomerase | Nicotinamide adenine dinucleotide phosphate - reduced + H+ + 1-deoxy-D-xylulose 5-phosphate -> 2-C-methyl-D-erythritol 4-phosphate + Nicotinamide adenine dinucleotide phosphate | cytosol | 1.1.1.267 | ECUMN_0170 | -
MEPCT: 2-C-methyl-D-erythritol 4-phosphate cytidylyltransferase | CTP + 2-C-methyl-D-erythritol 4-phosphate + H+ -> Diphosphate + 4-(cytidine 5'-diphospho)-2-C-methyl-D-erythritol | cytosol | 2.7.7.60 | ECUMN_3071 | -
CDPMEK: 4-(cytidine 5'-diphospho)-2-C-methyl-D-erythritol kinase | 4-(cytidine 5'-diphospho)-2-C-methyl-D-erythritol + ATP -> 2-phospho-4-(cytidine 5'-diphospho)-2-C-methyl-D-erythritol + H+ + ADP | cytosol | 2.7.1.148 | ECUMN_1505 | -
MECDPS: 2-C-methyl-D-erythritol 2,4-cyclodiphosphate synthase | 2-phospho-4-(cytidine 5'-diphospho)-2-C-methyl-D-erythritol -> CMP + 2-C-methyl-D-erythritol 2,4-cyclodiphosphate | cytosol | 4.6.1.12 | ECUMN_3070 | -
MECDPDH5: 2C-methyl-D-erythritol 2,4 cyclodiphosphate dehydratase | 2 Flavodoxin reduced + H+ + 2-C-methyl-D-erythritol 2,4-cyclodiphosphate -> 2 flavodoxin semi oxidized + 1-hydroxy-2-methyl-2-(E)-butenyl 4-diphosphate + H2O | cytosol | - | (ECUMN_3237 and ECUMN_2835) or (ECUMN_0770 and ECUMN_2835) | -
DMPPS: 1-hydroxy-2-methyl-2-(E)-butenyl 4-diphosphate reductase (dmpp) | 1-hydroxy-2-methyl-2-(E)-butenyl 4-diphosphate + H+ + Nicotinamide adenine dinucleotide - reduced -> Dimethylallyl diphosphate + Nicotinamide adenine dinucleotide + H2O | cytosol | 1.17.1.2 | ECUMN_0030 | -
DMATT: Dimethylallyltranstransferase | Dimethylallyl diphosphate + Isopentenyl diphosphate -> Diphosphate + Geranyl diphosphate | cytosol | 2.5.1.1 | ECUMN_0460 | -
GRTT: Geranyltranstransferase | Isopentenyl diphosphate + Geranyl diphosphate -> Diphosphate + Farnesyl diphosphate | cytosol | 2.5.1.10 | ECUMN_0460 | -
HEMEOS: Heme O synthase | Protoheme + Farnesyl diphosphate + H2O -> Heme O + Diphosphate | cytosol | 2.5.1.- | ECUMN_0467 | -
OCTDPS: Octaprenyl pyrophosphate synthase | 5 Isopentenyl diphosphate + Farnesyl diphosphate -> all-trans-Octaprenyl diphosphate + 5 Diphosphate | cytosol | 2.5.1.90 | ECUMN_3667 | -
DHNAOT4: 1,4-dihydroxy-2-naphthoate octaprenyltransferase | all-trans-Octaprenyl diphosphate + H+ + 1,4-Dihydroxy-2-naphthoate -> CO2 + 2-Demethylmenaquinol 8 + Diphosphate | cytosol | 2.5.1.74 | ECUMN_4460 | -
AMMQLT8: S-adenosylmethione:2-demthylmenaquinole methyltransferase (menaquinone 8) | S-Adenosyl-L-methionine + 2-Demethylmenaquinol 8 -> H+ + S-Adenosyl-L-homocysteine + Menaquinol 8 | cytosol | 2.1.1.163 | ECUMN_4359 | -
HBZOPT: Hydroxybenzoate octaprenyltransferase | 4-Hydroxybenzoate + all-trans-Octaprenyl diphosphate -> Diphosphate + 3-Octaprenyl-4-hydroxybenzoate | cytosol | 2.5.1.39 | ECUMN_4574 | -
OPHBDC: Octaprenyl-hydroxybenzoate decarboxylase | 3-Octaprenyl-4-hydroxybenzoate + H+ -> CO2 + 2-Octaprenylphenol | cytosol | 4.1.1.98 | ECUMN_4367 and ECUMN_2651 | -
OPHHX: 2-Octaprenylphenol hydroxylase | 0.5 O2 + 2-Octaprenylphenol -> 2-Octaprenyl-6-hydroxyphenol | cytosol | - | ECUMN_4361 | -
OHPHM: 2-octaprenyl-6-hydroxyphenol methylase | S-Adenosyl-L-methionine + 2-Octaprenyl-6-hydroxyphenol -> S-Adenosyl-L-homocysteine + 2-Octaprenyl-6-methoxyphenol + H+ | cytosol | 2.1.1.222 | ECUMN_2569 | -
OMPHHX: 2-octaprenyl-6-methoxyphenol hydroxylase | 0.5 O2 + 2-Octaprenyl-6-methoxyphenol -> 2-Octaprenyl-6-methoxy-1,4-benzoquinol | cytosol | - | ECUMN_3249 | -
OMBZLM: 2-Octaprenyl-6-methoxy-benzoquinol methylase | S-Adenosyl-L-methionine + 2-Octaprenyl-6-methoxy-1,4-benzoquinol -> 2-Octaprenyl-3-methyl-6-methoxy- 1,4-benzoquinol + H+ + S-Adenosyl-L-homocysteine | cytosol | 2.1.1.201 | ECUMN_4359 | -
OMMBLHX: 2-Octaprenyl-3-methyl-6-methoxy-1,4-benzoquinol hydroxylase | 2-Octaprenyl-3-methyl-6-methoxy- 1,4-benzoquinol + 0.5 O2 -> 2-Octaprenyl-3-methyl-5-hydroxy-6-methoxy-1,4-benzoquinol | cytosol | - | ECUMN_0755 | -
DMQMT: 3-Dimethylubiquinonol 3-methyltransferase | S-Adenosyl-L-methionine + 2-Octaprenyl-3-methyl-5-hydroxy-6-methoxy-1,4-benzoquinol -> S-Adenosyl-L-homocysteine + H+ + Ubiquinol-8 | cytosol | 2.1.1.64 | ECUMN_2569 | -
OMMBLHX3: 2-Octaprenyl-3-methyl-6-methoxy-1,4-benzoquinol hydroxylase (anaerobic) | 3 H2O + Nicotinamide adenine dinucleotide + 2 ATP + 2-Octaprenyl-3-methyl-6-methoxy- 1,4-benzoquinol -> 3 H+ + 2 Phosphate + 2-Octaprenyl-3-methyl-5-hydroxy-6-methoxy-1,4-benzoquinol + Nicotinamide adenine dinucleotide - reduced + 2 ADP | cytosol | - | - | -
OMPHHX3: 2-octaprenyl-6-methoxyphenol hydroxylase (anaerobic) | Nicotinamide adenine dinucleotide + 2 ATP + 2-Octaprenyl-6-methoxyphenol + 3 H2O -> 2-Octaprenyl-6-methoxy-1,4-benzoquinol + 2 Phosphate + 2 ADP + 3 H+ + Nicotinamide adenine dinucleotide - reduced | cytosol | - | - | -
OPHHX3: 2-Octaprenylphenol hydroxylase (anaerobic) | 3 H2O + Nicotinamide adenine dinucleotide + 2 ATP + 2-Octaprenylphenol -> 3 H+ + 2-Octaprenyl-6-hydroxyphenol + 2 Phosphate + Nicotinamide adenine dinucleotide - reduced + 2 ADP | cytosol | - | - | -
UDCPDPS: Undecaprenyl diphosphate synthase | Farnesyl diphosphate + 8 Isopentenyl diphosphate -> Undecaprenyl diphosphate + 8 Diphosphate | cytosol | 2.5.1, 2.5.1.31, 2.5.1. | ECUMN_0171 | -
IPDDI: Isopentenyl-diphosphate D-isomerase | Isopentenyl diphosphate <-> Dimethylallyl diphosphate | cytosol | 5.3.3.2 | ECUMN_3231 | -
IPDPS: 1-hydroxy-2-methyl-2-(E)-butenyl 4-diphosphate reductase (ipdp) | H+ + Nicotinamide adenine dinucleotide - reduced + 1-hydroxy-2-methyl-2-(E)-butenyl 4-diphosphate -> Nicotinamide adenine dinucleotide + Isopentenyl diphosphate + H2O | cytosol | 1.17.1.2 | ECUMN_0030 | -
MECDPDH2: 2C-methyl-D-erythritol 2,4 cyclodiphosphate dehydratase | 2-C-methyl-D-erythritol 2,4-cyclodiphosphate + Nicotinamide adenine dinucleotide - reduced -> Nicotinamide adenine dinucleotide + 1-hydroxy-2-methyl-2-(E)-butenyl 4-diphosphate + H2O | cytosol | - | ECUMN_2835 | -
PDX5PS: Pyridoxine 5'-phosphate synthase | Nicotinamide adenine dinucleotide + O-Phospho-4-hydroxy-L-threonine + 1-deoxy-D-xylulose 5-phosphate -> H+ + Phosphate + Pyridoxine 5'-phosphate + CO2 + Nicotinamide adenine dinucleotide - reduced + 2 H2O | cytosol | - | ECUMN_0054 and ECUMN_2885 | -
PDX5PO2: Pyridoxine 5'-phosphate oxidase (anaerboic | Nicotinamide adenine dinucleotide + Pyridoxine 5'-phosphate -> Pyridoxal 5'-phosphate + H+ + Nicotinamide adenine dinucleotide - reduced | cytosol | - | - | -
ALATA_D2: D-alanine transaminase | D-Alanine + Pyridoxal 5'-phosphate -> Pyridoxamine 5'-phosphate + Pyruvate | cytosol | - | ECUMN_2871 or ECUMN_1065 | -
HYPOE: Hypothetical enyme | H2O + Pyridoxamine 5'-phosphate -> Phosphate + Pyridoxamine | cytosol | 3.1.3.74 | - | -
PYDAMK: Pyridoxamine kinase | Pyridoxamine + ATP -> H+ + Pyridoxamine 5'-phosphate + ADP | cytosol | 2.7.1.35 | ECUMN_2740 | -
PYAM5PO: Pyridoxamine 5'-phosphate oxidase | H2O + Pyridoxamine 5'-phosphate + O2 -> Pyridoxal 5'-phosphate + Ammonium + Hydrogen peroxide | cytosol | 1.4.3.5 | ECUMN_1929 | -
ALATA_L2: Alanine transaminase | Pyridoxal 5'-phosphate + L-Alanine -> Pyruvate + Pyridoxamine 5'-phosphate | cytosol | - | ECUMN_1065 or ECUMN_2871 | -
PYDXPP: Pyridoxal 5-phosphate phosphatase | Pyridoxal 5'-phosphate + H2O -> Pyridoxal + Phosphate | cytosol | 3.1.3.74 | ECUMN_0486 or ECUMN_4352 or ECUMN_0851 | -
PYDXK: Pyridoxal kinase | ATP + Pyridoxal -> H+ + Pyridoxal 5'-phosphate + ADP | cytosol | 2.7.1.35 | ECUMN_1927 or ECUMN_2740 | -
PDX5POi: Pyridoxine 5'-phosphate oxidase | O2 + Pyridoxine 5'-phosphate -> Pyridoxal 5'-phosphate + Hydrogen peroxide | cytosol | 1.4.3.5 | ECUMN_1929 | -
PDXPP: Pyridoxine 5-phosphate phosphatase | H2O + Pyridoxine 5'-phosphate -> Phosphate + Pyridoxine | cytosol | 3.1.3.74 | ECUMN_0851 | -
PYDXNK: Pyridoxine kinase | ATP + Pyridoxine -> Pyridoxine 5'-phosphate + H+ + ADP | cytosol | 2.7.1.35 | ECUMN_2740 | -
THZPSN3: Thiazole phosphate synthesis | H+ + ATP + Nicotinamide adenine dinucleotide phosphate - reduced + IscS with bound sulfur + 1-deoxy-D-xylulose 5-phosphate + dehydroglycine -> Diphosphate + Nicotinamide adenine dinucleotide phosphate + CO2 + 4-Methyl-5-(2-phosphoethyl)-thiazole + IscS sulfur acceptor protein + 2 H2O + AMP | cytosol | - | ECUMN_2850 and ECUMN_4516 and ECUMN_4513 and ECUMN_0462 and ECUMN_4515 | -
TMPPP: Thiamine-phosphate diphosphorylase | H+ + 4-Methyl-5-(2-phosphoethyl)-thiazole + 2-Methyl-4-amino-5-hydroxymethylpyrimidine diphosphate -> Diphosphate + Thiamin monophosphate | cytosol | 2.5.1.3 | ECUMN_4517 | -
TMPK: Thiamine-phosphate kinase | ATP + Thiamin monophosphate -> ADP + Thiamine diphosphate | cytosol | 2.7.4.16 | ECUMN_0455 | -
TDP: Thiamin pyrophosphatase | Thiamine diphosphate + H2O -> H+ + Thiamin monophosphate + Phosphate | cytosol | 3.6.1, 3.6.1.-, 3.6.1.15 | ECUMN_1378 | -
ThDPAT: ThDP adenylyl transferase | H+ + ADP + Thiamine diphosphate -> adenosine thiamine triphosphate + Phosphate | cytosol | 2.7.7 | - | -
ICYSDS: ISC Cysteine desulfuration | IscS sulfur acceptor protein + L-Cysteine -> IscS with bound sulfur + L-Alanine | cytosol | - | ECUMN_2850 | -
AOXSr2: 8-amino-7-oxononanoate synthase | Pimeloyl-[acyl-carrier protein] + L-Alanine -> CO2 + acyl carrier protein + 8-Amino-7-oxononanoate | cytosol | 2.3.1.47 | ECUMN_0918 | -
AMAOTr: Adenosylmethionine-8-amino-7-oxononanoate transaminase | S-Adenosyl-L-methionine + 8-Amino-7-oxononanoate <-> 7,8-Diaminononanoate + S-Adenosyl-4-methylthio-2-oxobutanoate | cytosol | 2.6.1.62 | ECUMN_0916 | -
DBTS: Dethiobiotin synthase | CO2 + 7,8-Diaminononanoate + ATP -> Dethiobiotin + Phosphate + 3 H+ + ADP | cytosol | 6.3.3.3 | ECUMN_0920 | -
BTS5: Biotin synthase | Dethiobiotin + [2Fe-2S] iron-sulfur cluster + S-Adenosyl-L-methionine -> L-Methionine + H+ + 5'-Deoxyadenosine + Biotin + [2Fe-1S] desulfurated iron-sulfur cluster | cytosol | - | ECUMN_0917 | -
I2FE2SR: ISC [2Fe-2S] regeneration | IscU scaffold protein + [2Fe-1S] desulfurated iron-sulfur cluster + IscS with bound sulfur -> 4 H+ + IscU with bound [2Fe-2S] cluster + IscS sulfur acceptor protein | cytosol | - | ECUMN_2850 and ECUMN_2849 | -
I2FE2SS2: ISC [2Fe-2S] Synthesis II | IscU with bound [2Fe-2S] cluster + Flavin adenine dinucleotide reduced + 2 Fe2+ + 2 IscS with bound sulfur -> Flavin adenine dinucleotide oxidized + 6 H+ + IscU with two bound [2Fe-2S] clusters + 2 IscS sulfur acceptor protein | cytosol | - | ECUMN_4331 and ECUMN_2850 and ECUMN_2849 | -
I4FE4SR: ISC [4Fe-4S] Reduction | 2 H+ + Flavin adenine dinucleotide reduced + IscU with two bound [2Fe-2S] clusters -> IscU with bound [4Fe-4S] cluster + Flavin adenine dinucleotide oxidized | cytosol | - | ECUMN_2849 | -
I4FE4ST: ISC [4Fe-4S] Transfer | IscU with bound [4Fe-4S] cluster + 4 H+ -> [4Fe-4S] iron-sulfur cluster + IscU scaffold protein | cytosol | - | ECUMN_2848 and ECUMN_2849 | -
FESD1s: Iron-sulfur cluster damage (peroxide, spontaneous) | 2 H+ + Hydrogen peroxide + 2 [4Fe-4S] iron-sulfur cluster -> 2 Fe3+ + 2 [3Fe-4S] damaged iron-sulfur cluster + 2 H2O | cytosol | - | none (spontaneous) | -
FESR: Iron-sulfur cluster repair | [3Fe-4S] damaged iron-sulfur cluster + Fe2+ -> [4Fe-4S] iron-sulfur cluster | cytosol | - | ECUMN_4746 | -
FESD2s: Iron-sulfur cluster damage (nitrous oxide, spontaneous) | 2 H+ + 2 [4Fe-4S] iron-sulfur cluster + 2 Nitric oxide -> H2O + Nitrous oxide + 2 [3Fe-4S] damaged iron-sulfur cluster + 2 Fe3+ | cytosol | - | none (spontaneous) | -
FE3Ri: Fe(III) reduction | Flavin adenine dinucleotide reduced + 2 Fe3+ -> Flavin adenine dinucleotide oxidized + 2 H+ + 2 Fe2+ | cytosol | - | ECUMN_4368 | -
FCLT: Ferrochelatase | Fe2+ + Protoporphyrin -> 2 H+ + Protoheme | cytosol | 4.99.1.1 | ECUMN_0514 | -
I2FE2SS: ISC [2Fe-2S] Synthesis | Flavin adenine dinucleotide reduced + IscU scaffold protein + 2 IscS with bound sulfur + 2 Fe2+ -> 2 IscS sulfur acceptor protein + IscU with bound [2Fe-2S] cluster + Flavin adenine dinucleotide oxidized + 6 H+ | cytosol | - | ECUMN_4331 and ECUMN_2850 and ECUMN_2849 | -
I2FE2ST: ISC [2Fe-2S] Transfer | 4 H+ + IscU with bound [2Fe-2S] cluster -> [2Fe-2S] iron-sulfur cluster + IscU scaffold protein | cytosol | - | ECUMN_2848 and ECUMN_2849 | -
S2FE2SS: SUF [2Fe-2S] Synthesis | Flavin adenine dinucleotide reduced + H2O + 2 Fe2+ + SufBCD scaffold complex + ATP + 2 SufSE with bound sulfur -> Flavin adenine dinucleotide oxidized + 7 H+ + SufBCD with bound [2Fe-2S] cluster + ADP + Phosphate + 2 SufSE sulfur acceptor complex | cytosol | - | ECUMN_4331 and ECUMN_1972 and ECUMN_1971 and ECUMN_1970 and ECUMN_1968 and ECUMN_1969 | -
S2FE2SS2: SUF [2Fe-2S] Synthesis II | Flavin adenine dinucleotide reduced + H2O + 2 SufSE with bound sulfur + ATP + SufBCD with bound [2Fe-2S] cluster + 2 Fe2+ -> Flavin adenine dinucleotide oxidized + 7 H+ + 2 SufSE sulfur acceptor complex + Phosphate + SufBCD with two bound [2Fe-2S] clusters + ADP | cytosol | - | ECUMN_4331 and ECUMN_1972 and ECUMN_1971 and ECUMN_1970 and ECUMN_1968 and ECUMN_1969 | -
S4FE4SR: SUF [4Fe-4S] Reduction | Flavin adenine dinucleotide reduced + 2 H+ + SufBCD with two bound [2Fe-2S] clusters -> Flavin adenine dinucleotide oxidized + SufBCD with bound [4Fe-4S] cluster | cytosol | - | ECUMN_1972 and ECUMN_1971 and ECUMN_1970 | -
S4FE4ST: SUF [4Fe-4S] Transfer | SufBCD with bound [4Fe-4S] cluster + 4 H+ -> [4Fe-4S] iron-sulfur cluster + SufBCD scaffold complex | cytosol | - | ECUMN_1973 and ECUMN_1972 and ECUMN_1971 and ECUMN_1970 | -
LIPOS: Lipoate synthase | octanoate (protein bound) + [4Fe-4S] iron-sulfur cluster + Nicotinamide adenine dinucleotide + 2 S-Adenosyl-L-methionine + H+ -> 2 L-Methionine + [2Fe-2S] iron-sulfur cluster + 2 5'-Deoxyadenosine + Nicotinamide adenine dinucleotide - reduced + lipoate (protein bound) + 2 Fe2+ | cytosol | - | ECUMN_0720 | -
5DOAN: 5'-deoxyadenosine nuclosidase | 5'-Deoxyadenosine + H2O -> Adenine + 5'-deoxyribose | cytosol | - | ECUMN_0157 | -
SHCHF: Sirohydrochlorin ferrochelatase | Fe2+ + sirohydrochlorin -> Siroheme + 3 H+ | cytosol | 4.99.1.4 | ECUMN_3831 | -
S2FE2SR: SUF [2Fe-2S] regeneration | H2O + SufBCD scaffold complex + ATP + [2Fe-1S] desulfurated iron-sulfur cluster + SufSE with bound sulfur -> Phosphate + ADP + 5 H+ + SufBCD with bound [2Fe-2S] cluster + SufSE sulfur acceptor complex | cytosol | - | ECUMN_1972 and ECUMN_1971 and ECUMN_1970 and ECUMN_1968 and ECUMN_1969 | -
S2FE2ST: SUF [2Fe-2S] Transfer | 4 H+ + SufBCD with bound [2Fe-2S] cluster -> [2Fe-2S] iron-sulfur cluster + SufBCD scaffold complex | cytosol | - | ECUMN_1973 and ECUMN_1972 and ECUMN_1971 and ECUMN_1970 | -
SCYSDS: SUF Cysteine desulfuration | SufSE sulfur acceptor complex + L-Cysteine -> SufSE with bound sulfur + L-Alanine | cytosol | - | ECUMN_1968 and ECUMN_1969 | -
MOADSUx: MoaD sulfuration (nadh, assumed) | Nicotinamide adenine dinucleotide - reduced + IscS with bound sulfur + MoaD Protein with bound AMP -> Nicotinamide adenine dinucleotide + AMP + MoaD Protein with thiocarboxylate + IscS sulfur acceptor protein | cytosol | - | ECUMN_2850 and ECUMN_0927 | -
MPTS: Molybdopterin synthase | Cu2+ + 2 MoaD Protein with thiocarboxylate + cyclic pyranopterin monophosphate -> 5 H+ + 2 MoaD Protein with carboxylate + molybdopterin | cytosol | - | ECUMN_0927 and ECUMN_0928 | -
MPTSS: Molybdopterin synthase sulfurylase | MoaD Protein with carboxylate + H+ + ATP -> Diphosphate + MoaD Protein with bound AMP | cytosol | - | ECUMN_1014 | -
MPTAT: Molybdopterin adenylyltransferase | ATP + H+ + molybdopterin -> Diphosphate + adenylated molybdopterin | cytosol | 2.7.7.75 | ECUMN_0010 | -
BMOCOS: Bis-molybdenum cofactor synthase | molybdenum cofactor + adenylated molybdopterin -> AMP + Cu2+ + bis-molybdenum cofactor | cytosol | - | ECUMN_1015 | -
BMOGDS1: Bis-molybdopterin guanine dinucleotide synthase (single GDP) | H+ + bis-molybdenum cofactor + GTP -> Diphosphate + bis-molybdopterin mono-guanine dinucleotide | cytosol | - | ECUMN_4381 or (ECUMN_4381 and ECUMN_4380) | -
BMOGDS2: Bis-molybdopterin guanine dinucleotide synthase | GTP + H+ + bis-molybdopterin mono-guanine dinucleotide -> bis-molybdopterin guanine dinucleotide + Diphosphate | cytosol | - | ECUMN_4381 or (ECUMN_4381 and ECUMN_4380) | -
BWCOS: Tungsten bispterin cofactor synthase | adenylated molybdopterin + tungsten binding cofactor -> AMP + tungsten bispterin cofactor + Cu2+ | cytosol | - | ECUMN_1015 | -
BWCOGDS1: Tungsten bispterin guanine dinucleotide synthase (single GDP) | GTP + tungsten bispterin cofactor + H+ -> tungsten bispterin cofactor mono-guanine dinucleotide + Diphosphate | cytosol | - | ECUMN_4381 or (ECUMN_4381 and ECUMN_4380) | -
BWCOGDS2: Tungsten bispterin guanine dinucleotide synthase | tungsten bispterin cofactor mono-guanine dinucleotide + GTP + H+ -> tungsten bispterin cofactor guanine dinucleotide + Diphosphate | cytosol | - | ECUMN_4381 or (ECUMN_4381 and ECUMN_4380) | -
MOCOS: Molybdenum cofactor synthase | 2 H+ + Molybdate + adenylated molybdopterin -> molybdenum cofactor + H2O + Cu2+ + AMP | cytosol | - | ECUMN_1015 | -
MOCDS: Molybdopterin cytidine dinucleotide synthase | molybdenum cofactor + CTP + H+ -> Diphosphate + molybdopterin cytosine dinucleotide | cytosol | - | ECUMN_3220 | -
MOGDS: Molybdopterin guanine dinucleotide synthase | molybdenum cofactor + H+ + GTP -> Diphosphate + molybdopterin guanine dinucleotide | cytosol | - | ECUMN_4381 or (ECUMN_4381 and ECUMN_4380) | -
WCOS: Tungsten pterin cofactor synthase | adenylated molybdopterin + 2 H+ + tungstate -> H2O + Cu2+ + AMP + tungsten binding cofactor | cytosol | - | ECUMN_1015 | -
THZPSN: Thiazole phosphate synthesis | L-Tyrosine + ATP + L-Cysteine + 1-deoxy-D-xylulose 5-phosphate -> 4-Methyl-5-(2-phosphoethyl)-thiazole + H2O + H+ + Diphosphate + CO2 + AMP + 4-Hydroxy-benzyl-alcohol + L-Alanine | cytosol | - | ECUMN_2850 and ECUMN_4516 and (ECUMN_4513 and ECUMN_4514) and ECUMN_0462 and ECUMN_4515 | -
GLUCYS: Gamma-glutamylcysteine synthetase | ATP + L-Glutamate + L-Cysteine -> H+ + gamma-L-Glutamyl-L-cysteine + ADP + Phosphate | cytosol | 6.3.2.2 | ECUMN_3013 | -
GTHS: Glutathione synthetase | gamma-L-Glutamyl-L-cysteine + ATP + Glycine -> H+ + ADP + Phosphate + Reduced glutathione | cytosol | 6.3.2.3 | ECUMN_3299 | -
FALGTHLs: Formaldehyde glutathione ligase (spontaneous) | Reduced glutathione + Formaldehyde <-> hydroxymethylglutathione | cytosol | 4.4.1.22 | none (spontaneous) | -
FALDH2: Formaldehyde dehydrogenase | Nicotinamide adenine dinucleotide + hydroxymethylglutathione <-> S-Formylglutathione + H+ + Nicotinamide adenine dinucleotide - reduced | cytosol | 1.1.1, 1.1.1.284 | ECUMN_0399 | -
SFGTHi: S-Formylglutathione hydralase | H2O + S-Formylglutathione -> Reduced glutathione + H+ + Formate | cytosol | 3.1.2.12 | ECUMN_2489 or ECUMN_0398 | -
GTHOr: Glutathione oxidoreductase | Oxidized glutathione + H+ + Nicotinamide adenine dinucleotide phosphate - reduced <-> 2 Reduced glutathione + Nicotinamide adenine dinucleotide phosphate | cytosol | 1.8.1.7 | ECUMN_3985 | -
GLUTRS: Glutamyl-tRNA synthetase | L-Glutamate + ATP + tRNA (Glu) -> AMP + Diphosphate + L-Glutamyl-tRNA(Glu) | cytosol | 6.1.1, 6.1.1.17, 6.1.1.24 | ECUMN_2727 | -
GLUTRR: Glutamyl-tRNA reductase | H+ + Nicotinamide adenine dinucleotide phosphate - reduced + L-Glutamyl-tRNA(Glu) -> L-Glutamate 1-semialdehyde + Nicotinamide adenine dinucleotide phosphate + tRNA (Glu) | cytosol | 1.2.1.70 | ECUMN_1507 | -
G1SAT: Glutamate-1-semialdehyde aminotransferase | L-Glutamate 1-semialdehyde <-> 5-Amino-4-oxopentanoate | cytosol | 5.4.3.8 | ECUMN_0151 | -
PPBNGS: Porphobilinogen synthase | 2 5-Amino-4-oxopentanoate -> H+ + 2 H2O + Porphobilinogen | cytosol | 4.2.1.24 | ECUMN_0409 | -
HMBS: Hydroxymethylbilane synthase | H2O + 4 Porphobilinogen -> 4 Ammonium + Hydroxymethylbilane | cytosol | 2.5.1.61, 4.3.1.8 | ECUMN_4329 | -
UPP3S: Uroporphyrinogen-III synthase | Hydroxymethylbilane -> Uroporphyrinogen III + H2O | cytosol | 4.2.1.75 | ECUMN_4328 | -
UPP3MT: Uroporphyrinogen methyltransferase | 2 S-Adenosyl-L-methionine + Uroporphyrinogen III -> H+ + 2 S-Adenosyl-L-homocysteine + dihydrosirohydrochlorin | cytosol | 2.1.1.107 | ECUMN_4327 or ECUMN_3831 | -
SHCHD2: Sirohydrochlorin dehydrogenase (NAD) | dihydrosirohydrochlorin + Nicotinamide adenine dinucleotide -> sirohydrochlorin + H+ + Nicotinamide adenine dinucleotide - reduced | cytosol | 1.3.1.76 | ECUMN_3831 | -
DSCLCOCH: Sirohydrochlorin cobaltochelatase | Co2+ + dihydrosirohydrochlorin -> Cobalt-precorrin-2 + 2 H+ | cytosol | 4.99.1.3 | ECUMN_3831 | -